One subsystem of Path2Models BMID000000140381, a genome-scale metabolic model of Leptothrix cholodnii (strain ATCC 51168 / LMG 8142 / SP-6): 7 reactions and 26 genes.
The model assigns no subsystems; reactions are grouped by the KEGG pathway of their KEGG reaction, so a group may be only a fragment of its pathway. Arrows are two-way because the pipeline did not curate directions.

1. L-Glutamine amidohydrolase, EC 1.4.1.13, 1.4.7.1, 3.5.1.2, 3.5.1.38, 4.3.3.6, 6.3.5.4, 6.3.5.5
   H2O + L-glutamine zwitterion ⇌ NH4(+) + L-glutamate  (intracellular)
   Genes: Lcho_2689 or Lcho_0166 or Lcho_1739 or Lcho_3581 or MetaCyc_GHYL_168_MONOMER or MetaCyc_GHYL_169_MONOMER or MetaCyc_GHYL_321_MONOMER or MetaCyc_GHYL_2150_MONOMER or MetaCyc_GHYL_2737_MONOMER or MetaCyc_GHYL_2868_MONOMER or MetaCyc_GHYL_2869_MONOMER or MetaCyc_GHYL_3442_MONOMER or MetaCyc_GHYL_1407_MONOMER or MetaCyc_GHYL_3443_MONOMER or MetaCyc_GHYL_2733_MONOMER

2. L-glutamate:NAD+ oxidoreductase (deaminating), EC 1.4.1.2, 1.4.1.3, 1.4.1.4
   H2O + NAD(+) + L-glutamate ⇌ H(+) + NADH(2-) + NH4(+) + 2-oxoglutarate  (intracellular)
   Genes: Lcho_2684 or Lcho_1626 or Lcho_3395 or Lcho_3396 or MetaCyc_GHYL_2728_MONOMER

3. L-Glutamate:NADP+ oxidoreductase (deaminating), EC 1.4.1.13, 1.4.1.2, 1.4.1.3, 1.4.1.4
   H2O + NADP(+) + L-glutamate ⇌ H(+) + NH4(+) + 2-oxoglutarate + NADPH  (intracellular)
   Genes: Lcho_1626 or Lcho_2684 or Lcho_3395 or Lcho_3396 or MetaCyc_GHYL_168_MONOMER or MetaCyc_GHYL_3442_MONOMER

4. D-Glutamine amidohydrolase, EC 3.5.1.2, 3.5.1.35, 3.5.1.38
   NH4(+) + D-glutamate ⇌ D-glutamine + H2O  (intracellular)
   Genes: Lcho_2689

5. glutamate racemase, EC 5.1.1.3
   L-glutamate ⇌ D-glutamate  (intracellular)
   Genes: Lcho_2541 or MetaCyc_GHYL_2578_MONOMER

6. UDP-N-acetylmuramoyl-L-alanine:D-glutamate ligase(ADP-forming), EC 6.3.2.9
   H(+) + ADP + phosphate + UDP-N-acetylmuramoyl-L-alanyl-D-glutamate(4-) ⇌ UDP-N-acetylmuramoyl-L-alaninate(3-) + ATP + D-glutamate  (intracellular)
   Genes: Lcho_0520 or MetaCyc_GHYL_525_MONOMER

7. UDP-N-acetylmuramate:L-alanine ligase (ADP-forming), EC 6.3.2.8
   H(+) + UDP-N-acetylmuramoyl-L-alaninate(3-) + ADP + phosphate ⇌ ATP + L-alanine zwitterion + UDP-N-acetyl-alpha-D-muramate  (intracellular)
   Genes: Lcho_0523 or MetaCyc_GHYL_528_MONOMER

Genes: Lcho_2684, Lcho_1626, Lcho_3395, Lcho_3396, MetaCyc_GHYL_2728_MONOMER, MetaCyc_GHYL_168_MONOMER, MetaCyc_GHYL_3442_MONOMER, Lcho_2689, Lcho_0166, Lcho_1739, Lcho_3581, MetaCyc_GHYL_169_MONOMER, MetaCyc_GHYL_321_MONOMER, MetaCyc_GHYL_2150_MONOMER, MetaCyc_GHYL_2737_MONOMER, MetaCyc_GHYL_2868_MONOMER, MetaCyc_GHYL_2869_MONOMER, MetaCyc_GHYL_1407_MONOMER, MetaCyc_GHYL_3443_MONOMER, MetaCyc_GHYL_2733_MONOMER, Lcho_0523, MetaCyc_GHYL_528_MONOMER, Lcho_0520, MetaCyc_GHYL_525_MONOMER, Lcho_2541, MetaCyc_GHYL_2578_MONOMER

Subsystem: D-Glutamine and D-glutamate metabolism